Pathway: Sesquiterpenoid and triterpenoid biosynthesis - Streptomyces sp. CdTB01
KEGG pathway scx00909
Organism: Streptomyces sp. CdTB01 (Prokaryotes > Bacteria > Actinomycetota > Streptomyces)
Derived from the reference map by orthology, which does not show that the pathway is active here.
Class: Metabolism > Metabolism of terpenoids and polyketides

[Reactions]
Squalene <=> Diploptene (R07322, EC 5.4.99.17). Catalysed by squalene-hopene/tetraprenyl-beta-curcumene cyclase: AS200_08990, AS200_35430.
Squalene => Diplopterol. Squalene + H2O <=> Diplopterol (R07323, EC 4.2.1.129). Catalysed by squalene-hopene/tetraprenyl-beta-curcumene cyclase: AS200_08990, AS200_35430.
trans,trans-Farnesyl diphosphate => (1E,4S,5E,7R)-Germacra-1(10),5-dien-11-ol. trans,trans-Farnesyl diphosphate + H2O <=> (1E,4S,5E,7R)-Germacra-1(10),5-dien-11-ol + Diphosphate (R07647, EC 4.2.3.22). Catalysed by germacradienol/geosmin synthase: AS200_11935.
(1E,4S,5E,7R)-Germacra-1(10),5-dien-11-ol => Geosmin. (1E,4S,5E,7R)-Germacra-1(10),5-dien-11-ol + H2O <=> Geosmin + Acetone (R09487, EC 4.1.99.16). Catalysed by germacradienol/geosmin synthase: AS200_11935.
trans,trans-Farnesyl diphosphate => (-)-Germacrene D. trans,trans-Farnesyl diphosphate <=> (-)-Germacrene D + Diphosphate (R07648, EC 4.2.3.75). Catalysed by germacradienol/geosmin synthase: AS200_11935.
trans,trans-Farnesyl diphosphate => (+)-epi-Isozizaene. trans,trans-Farnesyl diphosphate <=> (+)-epi-Isozizaene + Diphosphate (R07830, EC 4.2.3.37). Catalysed by epi-isozizaene synthase: AS200_17635.
(+)-epi-Isozizaene => (5S)-Albaflavenol. (+)-epi-Isozizaene + 2 Reduced [2Fe-2S] ferredoxin + 2 H+ + Oxygen <=> (5S)-Albaflavenol + 2 Oxidized [2Fe-2S] ferredoxin + H2O (R08851, EC 1.14.15.39). Catalysed by epi-isozizaene 5-monooxygenase / beta-farnesene synthase: AS200_17630.
(5S)-Albaflavenol => Albaflavenone. (5S)-Albaflavenol + 2 Reduced [2Fe-2S] ferredoxin + 2 H+ + Oxygen <=> Albaflavenone + 2 Oxidized [2Fe-2S] ferredoxin + 2 H2O (R08852, EC 1.14.15.39). Catalysed by epi-isozizaene 5-monooxygenase / beta-farnesene synthase: AS200_17630.
(5S)-Albaflavenol => Albaflavenone. (5R)-Albaflavenol + 2 Reduced [2Fe-2S] ferredoxin + 2 H+ + Oxygen <=> Albaflavenone + 2 Oxidized [2Fe-2S] ferredoxin + 2 H2O (R08854, EC 1.14.15.39). Catalysed by epi-isozizaene 5-monooxygenase / beta-farnesene synthase: AS200_17630.
(+)-epi-Isozizaene => (5S)-Albaflavenol. (+)-epi-Isozizaene + 2 Reduced [2Fe-2S] ferredoxin + 2 H+ + Oxygen <=> (5R)-Albaflavenol + 2 Oxidized [2Fe-2S] ferredoxin + H2O (R08853, EC 1.14.15.39). Catalysed by epi-isozizaene 5-monooxygenase / beta-farnesene synthase: AS200_17630.
trans,trans-Farnesyl diphosphate => beta-Farnesene. trans,trans-Farnesyl diphosphate <=> beta-Farnesene + Diphosphate (R08695, EC 4.2.3.47). Catalysed by epi-isozizaene 5-monooxygenase / beta-farnesene synthase: AS200_17630.
